# Taurine and hypotaurine metabolism - Colwellia sp. PAMC 20917
KEGG pathway coz00430
Organism: Colwellia sp. PAMC 20917 (Prokaryotes > Bacteria > other Gammaproteobacteria > Colwellia)
Derived from the reference map by orthology, which does not show that the pathway is active here.
Class: Metabolism > Metabolism of other amino acids

[Phosphate acetyltransferase-acetate kinase pathway, acetyl-CoA => acetate (module M00579, complete in this genome)]
(1) Acetyl-CoA <=> Acetyl phosphate. Acetyl-CoA + Orthophosphate <=> CoA + Acetyl phosphate (R00230, EC 2.3.1.8). Catalysed by phosphate acetyltransferase: A3Q34_02295.
(2) Acetyl phosphate <=> Acetate. ATP + Acetate <=> ADP + Acetyl phosphate (R00315, EC 2.7.2.1). Catalysed by acetate kinase: A3Q34_02290.

[Further reactions]
- L-Glutamate => 2-Oxoglutarate. L-Glutamate + NAD+ + H2O <=> 2-Oxoglutarate + Ammonia + NADH + H+ (R00243, EC 1.4.1.2). Catalysed by glutamate dehydrogenase: A3Q34_17970.
- Taurine => 5-L-Glutamyl-taurine. (5-L-Glutamyl)-peptide + Taurine <=> Peptide + 5-L-Glutamyl-taurine (R01687, EC 2.3.2.2). Catalysed by gamma-glutamyltranspeptidase / glutathione hydrolase: A3Q34_16735.
- L-Alanine <=> Pyruvate. L-Alanine + NAD+ + H2O <=> Pyruvate + Ammonia + NADH + H+ (R00396, EC 1.4.1.1). Catalysed by alanine dehydrogenase: A3Q34_00265.

[Modules complete in this genome]
- Phosphate acetyltransferase-acetate kinase pathway, acetyl-CoA => acetate (M00579)
